EMBL GEMs Lactobacillus saerimneri DSM 16049: genome-scale metabolic model of Lactobacillus saerimneri DSM 16049
Built automatically with CarveMe from the RefSeq genome (Machado et al. 2018, PMID 30192979).

The model has 908 reactions, 708 metabolites and 322 genes. Metabolites by compartment: cytosol 514, extracellular space 118, periplasm 76.
The model file names no subsystems; reactions are grouped by the subsystem or pathway that their identifiers have in BiGG, VMH, KEGG or MetaCyc, so a group may be only a fragment of its pathway.

Subsystems (reactions, genes):
- Exchange and demand reactions: 118, 0
- Cell Envelope Biosynthesis: 104, 25
- Nucleotide Salvage Pathway: 76, 34
- Cofactor and Prosthetic Group Biosynthesis: 65, 37
- Transport: 60, 46
- Glycerophospholipid metabolism: 52, 6
- Alternate Carbon Metabolism: 48, 29
- Transport, Inner Membrane: 45, 14
- Transport, extracellular: 33, 16
- Transport, Outer Membrane Porin: 30, 1
- Glycolysis / Gluconeogenesis: 18, 24
- Purine and Pyrimidine Biosynthesis: 17, 15
- Threonine and Lysine Metabolism: 12, 11
- Pentose phosphate pathway: 12, 12
- Membrane Lipid Metabolism: 10, 9
- Methionine Metabolism: 10, 5
- Inorganic Ion Transport and Metabolism: 10, 5
- Folate Metabolism: 9, 5
- Membrane Metabolism: 9, 0
- Nucleotides and nucleic acids: 7, 3
- Cysteine Metabolism: 7, 4
- Arginine and proline metabolism: 7, 6
- Transport, Outer Membrane: 6, 1
- Pyruvate metabolism: 6, 4
- Amino acids and related molecules: 6, 4
- Alanine and Aspartate Metabolism: 6, 6
- Sterol Biosynthesis: 6, 3
- Glycine and Serine Metabolism: 6, 5
- Aromatic Compounds Degradation, B Ketoadipate pathway: 5, 2
- Purine metabolism: 5, 2
- Reactions with no subsystem: 5, 4
- Citric Acid Cycle: 5, 2
- Valine, leucine, and isoleucine metabolism: 5, 1
- Carbohydrates and related molecules: 4, 3
- Oxidative Phosphorylation: 4, 5
- Nucleotide Metabolism: 3, 3
- Glycerolipid metabolism: 3, 2
- Methylglyoxal Metabolism: 3, 3
- Sulfur metabolism: 3, 0
- Butanoate metabolism: 3, 1
- Polyprenyl Metabolism: 3, 1
- Valine, leucine and isoleucine degradation: 3, 0
- Fatty Acid Metabolism: 3, 0
- Glutamate metabolism: 3, 3
- Anaplerotic Reactions: 3, 4
- PHAs Metabolism: 2, 1
- Amino Acid Metabolism: 2, 1
- ATP-driven transport: 2, 4
- Aromatic Compound degradation: 2, 0
- Vitamins and Cofactor Biosynthesis: 2, 1
- Biomass and maintenance functions: 2, 3
- TCA cycle: 2, 2
- Gluconeogenesis: 2, 1
- Pentose and glucuronate interconversions: 2, 0
- Glycine, serine, alanine, and threonine metabolism: 2, 1
- Lipids: 1, 0
- Pyruvate Met: 1, 1
- Nucleotides: 1, 1
- IMP Biosynthesis: 1, 0
- Redox Metabolism: 1, 1
- beta-Alanine metabolism: 1, 0
- ARG transport: 1, 1
- Pyrimidine metabolism: 1, 1
- Fatty acid synthesis: 1, 0
- Fructose and mannose metabolism: 1, 2
- Glycolysis: 1, 0
- Glyoxylate Metabolism: 1, 1
- Glyoxylate and dicarboxylate metabolism: 1, 0
- Central Metabolism: 1, 0
- Starch and sucrose metabolism: 1, 1
- Inositol phosphate metabolism: 1, 0
- Inositol Metabolism: 1, 0
- Energy Metabolism: 1, 0
- Nicotinate and nicotinamide metabolism: 1, 1
- NAD Metabolism: 1, 0
- Nitrite metabolism: 1, 1
- Propanoate metabolism: 1, 0
- Respiration: 1, 1
- Histidine metabolism: 1, 2
- Starch metabolism: 1, 1
- Pyridoxine Metabolism: 1, 0
- Raffinose Metabolism: 1, 1
- SUC transport: 1, 0
- Cofactor and Prosthetic Group Metabolism: 1, 2
- UREA CYCLE: 1, 0

Biomass reaction Biomass reaction: 0.000215957 10-Formyltetrahydrofolate + 0.497466 L-Alanine + 0.000215957 S-Adenosyl-L-methionine + 0.286451 L-Arginine + 0.233442 L-Asparagine + 0.233442 L-Aspartate + 52.4155 ATP + 0.00504062 Calcium + 0.00504062 Chloride + 0.000557809 Coenzyme A + 9.68419e-05 Co2+ + 0.129292 CTP + 0.000686609 Cu2+ + 0.0886878 L-Cysteine + 0.0253397 DATP + 0.0261638 DCTP + 0.0261638 DGTP + 0.0253397 DTTP + 0.000215957 Flavin adenine dinucleotide oxidized + 0.00650293 Fe2+ + 0.00756142 Fe3+ + 0.254849 L-Glutamine + 0.254849 L-Glutamate + 0.59329 Glycine + 0.208303 GTP + 47.0666 H2O + 0.0917461 L-Histidine + 0.281354 L-Isoleucine + 0.189029 Potassium + 0.436303 L-Leucine + 0.332324 L-Lysine + 0.148832 L-Methionine + 0.00840103 Magnesium + 0.000215957 5,10-Methylenetetrahydrofolate + 0.000669178 Mn2+ + 9.68419e-05 Menaquinol 8 + 0.00177318 Nicotinamide adenine dinucleotide + 0.000432883 Nicotinamide adenine dinucleotide phosphate + 0.179414 L-Phenylalanine + 0.214074 L-Proline + 0.000215957 Pyridoxal 5'-phosphate + 0.000215957 Riboflavin + 0.208977 L-Serine + 0.004201 Sulfate + 0.000215957 5,6,7,8-Tetrahydrofolate + 0.000215957 Thiamine diphosphate + 0.245675 L-Threonine + 0.0550478 L-Tryptophan + 0.133541 L-Tyrosine + 0.0968419 Undecaprenyl-diphospho-N-acetylmuramoyl-(N-acetylglucosamine)-L-ala-D-glu-meso-2,6-diaminopimeloyl-D-ala-D-ala + 0.139553 UTP + 0.409798 L-Valine + 0.000330231 Zinc => 52.2462 ADP + 52.2462 H+ + 52.242 Phosphate + 0.749462 Diphosphate